Cardiolipin Biosynthesis CL(10:0/16:0/16:1(11Z)/30:0) (SMP0004403, PW005201)

Organism: Saccharomyces cerevisiae
Category: Metabolite Pathway / Metabolic

Summary
The biosynthesis of cardiolipin (CL) begins in the endoplasmic reticulum. Glycerone phosphate interacts with an NADPH resulting in the release of NADP and glycerol 3-phosphate. Glycerol 3-phosphate reacts with glycerol-3-phosphate O-acyltransferase resulting in the release of 1-acyl-sn-glycerol 3-phosphate (lysophosphatidic acid or LysoPA). The resulting compound reacts with an acyl-CoA via lysophosphatidate acyltransferase, resulting in the release of a phosphatidic acid (PA or 1,2-diacyl-sn-glycerol 3-phosphate). Phosphatidic acid is transported to the mitochondrial outer membrane. Once in, it gets transported into the mitochondrial inner membrane. The phosphatidic acid reacts with cytidine triphosphate through a phosphatidate cytidyltransferase resulting in the release of a CDP-diacylglycerol (CDP-DG). The resulting compound reacts with a glycerol 3-phosphate through a CDP-diacylglycerol-glycerol-3-phosphate 3-phosphatidyltransferase resulting in the release of cytidine monophosphate and phosphatidylglycerophosphate (PGP). PGP reacts with phosphatidylglycerophosphatase GEP4 resulting in the release of phosphatidylglycerol (PG). PG reacts with a CDP-DG through a cardiolipin synthase resulting in the release of CL and cytidine monophosphate. Cardiolipin remodelling begins with the removal of an acyl chain to form 1-monolysocardiolipin (1-MLCL) via the lipase Cld1p. This is followed by the enzyme Taz1p transferring an acyl chain from a phospholipid (e.g. phosphatidylcholine) to reform cardiolipin.

Reactions
1. Hydrogen Ion + Glycerone phosphate + NADPH => NADP + Glycerol 3-phosphate
2. (2E)-Hexadecenoyl-CoA + Glycerol 3-phosphate => Coenzyme A + 1-palmitoylglycerol 3-phosphate; catalyst: Glycerol-3-phosphate O-acyltransferase (GPT2, SCT1)
3. Palmityl-CoA + 1-palmitoylglycerol 3-phosphate => Coenzyme A + PA(10:0/16:0); catalyst: oleoyl-CoA: lysophosphatidate acyltransferase (LOA1, ALE1, TGL4, SLC1, TGL5)
4. Transport: PA(10:0/16:0) [Mitochondrial Outer Membrane] => PA(10:0/16:0) [Inner Membrane]; transporter: Ups1/Mdm35p heterodimer (UPS1, MDM35)
5. Transport: PA(10:0/16:0) [Endoplasmic Reticulum] => PA(10:0/16:0) [Mitochondrial Outer Membrane]; transporter: ERMES COMPLEX (MMM1, MDM12, MDM10, MDM34)
6. PA(10:0/16:0) + Cytidine triphosphate + Hydrogen Ion => CDP-DG(10:0/16:0) + Pyrophosphate; catalyst: Phosphatidate cytidylyltransferase (CDS1, TAM41); EC 2.7.7.41
7. CDP-DG(10:0/16:0) + Glycerol 3-phosphate => Cytidine monophosphate + PGP(16:0/16:0) + Hydrogen Ion; catalyst: CDP-diacylglycerol--glycerol-3-phosphate 3-phosphatidyltransferase (PGS1); EC 2.7.8.5
8. Water + PGP(16:0/16:0) => PG(16:0/16:0) + Phosphate; catalyst: Phosphatidylglycerophosphatase GEP4, mitochondrial (GEP4); EC 3.1.3.27
9. PG(16:0/16:0) + CDP-DG(16:1(11Z)/30:0) => Cytidine monophosphate + CL(10:0/16:0/16:1(11Z)/30:0) + Hydrogen Ion; catalyst: Cardiolipin synthase (CMP-forming) (CRD1); EC 2.7.8.41
10. CL(10:0/16:0/16:1(11Z)/30:0) => CL(10:0/16:0/16:1(11Z)/30:0) (the change is not specified)
11. CL(10:0/16:0/16:1(11Z)/30:0) => 1-MLCL(0:0/16:0/16:0/16:0); catalyst: lipase Cldp1 (CENPK1137D_3078)
12. 1-MLCL(0:0/16:0/16:0/16:0) => 2-MLCL(16:0/16:0/16:0/0:0)
13. 2-MLCL(16:0/16:0/16:0/0:0) => 2-MLCL(16:0/16:0/16:0/0:0) (the change is not specified)
14. 2-MLCL(16:0/16:0/16:0/0:0) => CL(10:0/16:0/16:1(11Z)/30:0); catalyst: transacylase Taz1p (CENPK1137D_1833)

Proteins
Glycerol-3-phosphate O-acyltransferase 2 (GPT2, P36148); Glycerol-3-phosphate O-acyltransferase 1 (SCT1, P32784); acyl-CoA:lyso-phospholipid acyltransferase (ALE1, Q08548); Probable 1-acyl-sn-glycerol-3-phosphate acyltransferase (SLC1, P33333); Lipase 4 (TGL4, P36165); Lysophosphatidic acid:oleoyl-CoA acyltransferase 1 (LOA1, Q06508); Lipase 5 (TGL5, Q12043); CDP-diacylglycerol--glycerol-3-phosphate 3-phosphatidyltransferase (PGS1, P25578); Phosphatidate cytidylyltransferase, mitochondrial (TAM41, P53230); Phosphatidylglycerophosphatase GEP4, mitochondrial (GEP4, P38812); Protein UPS1, mitochondrial (UPS1, Q05776); Mitochondrial distribution and morphology protein 34 (MDM34, P53083); Phosphatidate cytidylyltransferase (CDS1, P38221); Mitochondrial distribution and morphology protein 35 (MDM35, O60200); Maintenance of mitochondrial morphology protein 1 (MMM1, P41800); Mitochondrial distribution and morphology protein 10 (MDM10, P18409); Mitochondrial distribution and morphology protein 12 (MDM12, Q92328); Cardiolipin synthase (CMP-forming) (CRD1, Q07560); lipase Cldp1 (CENPK1137D_3078, N1P9W4); transacylase Taz1p (CENPK1137D_1833, N1NWI7)

Metabolites
(2E)-Hexadecenoyl-CoA; 1-MLCL(0:0/16:0/16:0/16:0); 1-palmitoylglycerol 3-phosphate; 2-MLCL(16:0/16:0/16:0/0:0); CDP-DG(10:0/16:0); CDP-DG(16:1(11Z)/30:0); CL(10:0/16:0/16:1(11Z)/30:0); Coenzyme A; Cytidine monophosphate; Cytidine triphosphate; Glycerol 3-phosphate; Glycerone phosphate; Hydrogen Ion; NADP; NADPH; PA(10:0/16:0); PG(16:0/16:0); PGP(16:0/16:0); Palmityl-CoA; Phosphate; Pyrophosphate; Water

References
PMID 8196651, PMID 7961476, PMID 15210723, PMID 7476212, PMID 8789261, PMID 9169874, PMID 11544256, PMID 8196765, PMID 24374639, PMID 7608137, PMID 1332308, PMID 8972579, PMID 8203164